genericHuman2 (SysBioChalmers/LiverCellMetabolismSimulation): Retinol metabolism
Organism: Homo sapiens
86 reactions and 132 genes.

reaction | equation | compartment | EC | gene rule | PMID
HMR_6632: NADP-Retinol Dehydrogenase | NADP+ + retinol -> H+ + NADPH + retinal | endoplasmic reticulum | 1.1.1.300 | RDH11 or DHRS9 or RDH8 or RDH10 or RDH12 or DHRS3 | -
HMR_6647: Retinal:NAD+ Oxidoreductase | H2O + NAD+ + retinal -> H+ + NADH + retinoate | endoplasmic reticulum | 1.2.1.36 | ALDH1A2 or ALDH1A1 | -
HMR_6658 | H+ + NADPH + O2 + retinoate -> 18-hydroxy-all-trans-retinoate + H2O + NADP+ | endoplasmic reticulum | 1.14.14.1 | CYP3A4 or CYP3A43 or CYP2D6 or CYP3A5 or CYP2C18 or CYP2E1 or CYP2J2 or CYP19A1 or CYP1B1 or CYP2C9 or CYP2C8 or CYP1A1 or CYP1A2 or CYP4B1 or CYP2U1 or CYP3A4 or CYP3A7 or CYP2C19 or CYP2S1 or CYP4F11 or CYP4Z1 or CYP4F12 or CYP4X1 or CYP4F8 or CYP2B6 or CYP2F1 or CYP2A13 or CYP2A7 or CYP2A6 | -
HMR_6660 | 9-cis-retinoate <-> retinoate | endoplasmic reticulum | - | - | -
HMR_6662 | 13-cis-retinoate <-> retinoate | endoplasmic reticulum | - | - | -
HMR_6674 | 13-cis-retinal + H2O + NAD+ <-> H+ + NADH + retinoate | endoplasmic reticulum | 1.2.1.36 | ALDH1A2 or ALDH1A1 | -
HMR_6701 | H+ + NADPH + O2 + retinoate -> 4-hydroxy-all-trans-retinoate + H2O + NADP+ | endoplasmic reticulum | 1.14.-.- | CYP26A1 | -
HMR_6703 | 4-hydroxy-all-trans-retinoate + NADPH + O2 -> 4-oxo-all-trans-retinoate + H+ + H2O + NADP+ | endoplasmic reticulum | 1.14.-.- | CYP26B1 | -
HMR_6705 | 4-hydroxy-all-trans-retinoate + UDP-glucuronate -> rac-4-hydroxy-4-O-(beta-D-glucuronide)-all-trans-retinoate + UDP | endoplasmic reticulum | 2.4.1.17 | UGT2B10 or UGT2A3 or UGT2B28 or UGT3A1 or UGT2B4 or UGT1A6 or UGT3A2 or UGT2B7 or UGT2A1 or UGT2B15 or UGT2B17 or UGT2B11 or UGT1A5 or UGT1A9 or UGT1A1 or ENSG00000242366 or UGT1A10 or UGT1A3 or UGT1A7 or UGT1A4 | - Closed in the default model.
HMR_8713 | retinoate + UDP-glucuronate -> retinoyl-glucuronide + UDP | endoplasmic reticulum | 2.4.1.17 | ENSG00000242366 or UGT1A10 | - Closed in the default model.
HMR_6649 | H+ + NADPH + O2 + retinal -> 4-OH-retinal + H2O + NADP+ | endoplasmic reticulum | 1.14.14.1 | CYP1A2 | -
HMR_6650 | retinal -> 9-cis-retinal | endoplasmic reticulum | - | RBP2 or RBP1 | -
HMR_6652 | 9-cis-retinal + H2O + NAD+ <-> 9-cis-retinoate + H+ + NADH | endoplasmic reticulum | 1.2.1.36 | ALDH1A2 or ALDH1A1 | -
HMR_6665 | 9-cis-retinoate + NADPH + O2 -> 4-oxo-9-cis-retinoate + H+ + H2O + NADP+ | endoplasmic reticulum | 1.14.-.- | CYP26B1 | -
HMR_6669 | 4-oxo-9-cis-retinoate + UDP-glucuronate -> 4-oxo-9-cis-retinoyl-beta-glucuronide + UDP | endoplasmic reticulum | 2.4.1.17 | UGT2B10 or UGT2A3 or UGT2B28 or UGT3A1 or UGT2B4 or UGT1A6 or UGT3A2 or UGT2B7 or UGT2A1 or UGT2B15 or UGT2B17 or UGT2B11 or UGT1A5 or UGT1A9 or UGT1A1 or ENSG00000242366 or UGT1A10 or UGT1A3 or UGT1A7 or UGT1A4 | -
HMR_6667 | 9-cis-retinoate + UDP-glucuronate -> 9-cis-retinoyl-beta-D-glucuronide + UDP | endoplasmic reticulum | 2.4.1.17 | UGT2B10 or UGT2A3 or UGT2B28 or UGT3A1 or UGT2B4 or UGT1A6 or UGT3A2 or UGT2B7 or UGT2A1 or UGT2B15 or UGT2B17 or UGT2B11 or UGT1A5 or UGT1A9 or UGT1A1 or ENSG00000242366 or UGT1A10 or UGT1A3 or UGT1A7 or UGT1A4 | - Closed in the default model.
HMR_6654 | 9-cis-retinal + H+ + NADPH + O2 -> 4-OH-9-cis-retinal + H2O + NADP+ | endoplasmic reticulum | 1.14.14.1 | CYP1A2 | -
HMR_6656 | 4-OH-9-cis-retinal + NADPH + O2 -> 4-oxo-9-cis-retinal + H+ + H2O + NADP+ | endoplasmic reticulum | 1.14.14.1 | CYP1A2 | -
HMR_6673 | 13-cis-retinal <-> retinal | endoplasmic reticulum | - | - | -
HMR_6633: Alcohol Dehydrogenase | NAD+ + retinol -> H+ + NADH + retinal | endoplasmic reticulum | 1.1.1.1, 1.1.1.105 | HSD17B6 or RDH5 or ADHFE1 or SDR16C5 or ADH6 or ADH1A or ADH7 or ADH1B or ADH5 or ADH4 or ADH1C | -
HMR_6642 | H+ + NADPH + O2 + retinol -> 4-hydroxyvitamin A1 + H2O + NADP+ | endoplasmic reticulum | 1.14.-.- | CYP26B1 | -
HMR_6644 | 9-cis-retinal + H+ + NADH <-> 9-cis-retinol + NAD+ | cytosol | 1.1.1.105 | HSD17B6 or ENSG00000107618 or RDH5 or RDH16 or RLBP1 or SDR16C5 or DHRS4L2 | -
HMR_6653 | 9-cis-retinal + H+ + NADPH + O2 -> 4-OH-9-cis-retinal + H2O + NADP+ | cytosol | 1.14.14.1 | CYP1A2 | -
HMR_6655 | 4-OH-9-cis-retinal + NADPH + O2 -> 4-oxo-9-cis-retinal + H+ + H2O + NADP+ | cytosol | 1.14.14.1 | CYP1A2 | -
HMR_6663 | 9,13-cis-retinoate <-> 9-cis-retinoate | cytosol | 5.-.-.- | - | -
HMR_6659 | 9-cis-retinoate <-> retinoate | cytosol | - | - | -
HMR_6657 | H+ + NADPH + O2 + retinoate -> 18-hydroxy-all-trans-retinoate + H2O + NADP+ | cytosol | 1.14.14.1 | CYP3A4 or CYP3A43 or CYP2D6 or CYP3A5 or CYP2C18 or CYP2E1 or CYP2J2 or CYP19A1 or CYP1B1 or CYP2C9 or CYP2C8 or CYP1A1 or CYP1A2 or CYP4B1 or CYP2U1 or CYP3A4 or CYP3A7 or CYP2C19 or CYP2S1 or CYP4F11 or CYP4Z1 or CYP4F12 or CYP4X1 or CYP4F8 or CYP2B6 or CYP2F1 or CYP2A13 or CYP2A7 or CYP2A6 | -
HMR_6661 | 13-cis-retinoate <-> retinoate | cytosol | - | - | -
HMR_6700 | H+ + NADPH + O2 + retinoate -> 4-hydroxy-all-trans-retinoate + H2O + NADP+ | cytosol | 1.14.-.- | CYP26A1 | -
HMR_6702 | 4-hydroxy-all-trans-retinoate + NADPH + O2 -> 4-oxo-all-trans-retinoate + H+ + H2O + NADP+ | cytosol | 1.14.-.- | CYP26B1 | -
HMR_6704 | 4-hydroxy-all-trans-retinoate + UDP-glucuronate -> rac-4-hydroxy-4-O-(beta-D-glucuronide)-all-trans-retinoate + UDP | cytosol | 2.4.1.17 | UGT2B10 or UGT2A3 or UGT2B28 or UGT3A1 or UGT2B4 or UGT1A6 or UGT3A2 or UGT2B7 or UGT2A1 or UGT2B15 or UGT2B17 or UGT2B11 or UGT1A5 or UGT1A9 or UGT1A1 or ENSG00000242366 or UGT1A10 or UGT1A3 or UGT1A7 or UGT1A4 | - Closed in the default model.
HMR_8698 | H+ + NADPH + retinoate -> H2O + NADP+ + retinal | cytosol | - | - | -
HMR_6646 | H2O + NAD+ + retinal -> H+ + NADH + retinoate | cytosol | 1.2.1.36 | ALDH1A2 or ALDH1A1 | -
HMR_8700 | H+ + NADPH + O2 + retinoate -> 4-hydroxyretinoic acid + H2O + NADP+ | cytosol | - | - | -
HMR_8703 | O2 + 2 retinoate -> 2 4-oxo-13-cis-retinoate + 4 H+ | cytosol | - | - | -
HMR_8704 | 13-cis-oxo-retinoate <-> 4-oxo-13-cis-retinoate + 2 H+ | cytosol | - | - | -
HMR_8712 | ATP + CoA + retinoate -> AMP + PPi + retinoyl-CoA | cytosol | - | - | -
HMR_6648 | H+ + NADPH + O2 + retinal -> 4-OH-retinal + H2O + NADP+ | cytosol | 1.14.14.1 | CYP1A2 | -
HMR_6651 | retinal -> 11-cis-retinal | cytosol | - | RBP2 or RBP1 | -
HMR_8709 | 11-cis-retinal + H+ + NADPH -> 11-cis-retinol + NADP+ | cytosol | 1.1.1.105 | HSD17B6 or ENSG00000107618 or RDH5 or RDH16 or RLBP1 or SDR16C5 or DHRS4L2 | -
HMR_6638 | 11-cis-retinol + NAD+ -> 11-cis-retinal + H+ + NADH | cytosol | 1.1.1.105 | HSD17B6 or ENSG00000107618 or RDH5 or RDH16 or RLBP1 or SDR16C5 or DHRS4L2 | -
HMR_6639 | 11-cis-retinol + PC-LD pool -> 11-cis-retinyl-palmitate + 1-lysolecithin pool | cytosol | 2.3.1.135, 2.3.1.75 | DGAT2 or RBP2 or RBP1 or LRAT or AWAT2 or DGAT1 or AWAT1 | -
HMR_6671 | 11-cis-retinol + palmitoyl-CoA <-> 11-cis-retinyl-palmitate + CoA | cytosol | 2.3.1.75, 2.3.1.76, 2.3.1.135 | DGAT2 or AWAT2 or DGAT1 or LRAT or AWAT1 | -
HMR_8711 | 11-cis-retinol <-> retinol | cytosol | - | - | -
HMR_6630 | NADP+ + retinol -> H+ + NADPH + retinal | cytosol | 1.1.1.300 | RDH11 or DHRS9 or RDH8 or RDH10 or RDH12 or DHRS3 | -
HMR_6672: HMR 6672 | 13-cis-retinal <-> retinal | cytosol | - | - | -
HMR_6690 | APE + H+ + H2O <-> PE-LD pool + retinal | cytosol | - | - | -
HMR_6691 | A2PE-H2 + H2O <-> APE + H+ + retinal | cytosol | - | - | -
HMR_8702 | 9-cis-retinal <-> retinal | cytosol | - | - | -
HMR_6631 | NAD+ + retinol -> H+ + NADH + retinal | cytosol | 1.1.1.1, 1.1.1.105 | HSD17B6 or RDH5 or ADHFE1 or SDR16C5 or ADH6 or ADH1A or ADH7 or ADH1B or ADH5 or ADH4 or ADH1C | -
HMR_6634 | NADPH + O2 + retinol -> 4-oxoretinol + H+ + H2O + NADP+ | cytosol | 1.14.-.- | CYP26A1 | -
HMR_6635 | PC-LD pool + retinol -> 1-lysolecithin pool + retinyl-ester | cytosol | 2.3.1.135, 2.3.1.75 | DGAT2 or RBP2 or RBP1 or LRAT or AWAT2 or DGAT1 or AWAT1 | -
HMR_6636 | H2O + retinyl-ester -> fatty acid-retinol pool + retinol | cytosol | 3.1.1.1, 3.1.1.3 | PNPLA4 or LIPE or PNPLA3 or LIPG or AADAC or DAGLA or RBP4 or CES5A or DAGLB or ENSG00000165862 or LIPC or CEL or CES3 or CES2 or PNLIP or PNPLA2 or LIPF or PNLIPRP1 or CES1 or PNLIPRP3 | -
HMR_6640 | retinol -> anhydroretinol + H2O | cytosol | 4.2.1.- | RPP14 or SCARF2 | - Closed in the default model.
HMR_6641 | H+ + NADPH + O2 + retinol -> 4-hydroxyvitamin A1 + H2O + NADP+ | cytosol | 1.14.-.- | CYP26B1 | -
HMR_6643 | retinol -> 9-cis-retinol | cytosol | - | RBP2 or RBP1 | -
HMR_6645 | retinol -> 13-cis-retinol | cytosol | - | RBP2 or RBP1 | -
HMR_8710 | 13-cis-retinal + H+ + NADH <-> 13-cis-retinol + NAD+ | cytosol | 1.1.1.315 | RDH5 | -
HMR_6637 | H2O + retinyl-ester -> 11-cis-retinol + fatty acid-retinol pool | cytosol | 3.1.1.64 | RPE65 | - Closed in the default model.
HMR_6664 | 9-cis-retinoate + NADPH + O2 -> 4-oxo-9-cis-retinoate + H+ + H2O + NADP+ | cytosol | 1.14.-.- | CYP26B1 | -
HMR_6668 | 4-oxo-9-cis-retinoate + UDP-glucuronate <-> 4-oxo-9-cis-retinoyl-beta-glucuronide + UDP | cytosol | 2.4.1.17 | UGT2B10 or UGT2A3 or UGT2B28 or UGT3A1 or UGT2B4 or UGT1A6 or UGT3A2 or UGT2B7 or UGT2A1 or UGT2B15 or UGT2B17 or UGT2B11 or UGT1A5 or UGT1A9 or UGT1A1 or ENSG00000242366 or UGT1A10 or UGT1A3 or UGT1A7 or UGT1A4 | -
HMR_6670 | 4-oxo-9-cis-retinoate + H+ + NADPH -> 9-cis-4-oxo-13,14-dihydro-retinoate + NADP+ | cytosol | 1.1.1.- | HSD17B14 or HSD3B7 or DHRS2 or HTATIP2 or ENSG00000112474 or RDH10 or MDH1B or RDH12 or CBR4 or CTBP1 or RDH13 or BDH2 or HSD11B1L or SDR9C7 or SDR16C5 or HSD11B2 or SDR42E2 or SDR42E1 or WWOX or AKR1C1 or ENSG00000196326 or ADH5 or AKR1B10 or HSD17B11 or AKR1C4 or HSD17B8 or ENSG00000225312 or AKR1B15 or ENSG00000228357 or ENSG00000228712 or ENSG00000232357 or RDH14 | - Closed in the default model.
HMR_6666 | 9-cis-retinoate + UDP-glucuronate -> 9-cis-retinoyl-beta-D-glucuronide + UDP | cytosol | 2.4.1.17 | UGT2B10 or UGT2A3 or UGT2B28 or UGT3A1 or UGT2B4 or UGT1A6 or UGT3A2 or UGT2B7 or UGT2A1 or UGT2B15 or UGT2B17 or UGT2B11 or UGT1A5 or UGT1A9 or UGT1A1 or ENSG00000242366 or UGT1A10 or UGT1A3 or UGT1A7 or UGT1A4 | - Closed in the default model.
HMR_6676 | 13-cis-retinal + H2O + NAD+ <-> 13-cis-retinoate + H+ + NADH | endoplasmic reticulum | 1.2.1.36 | ALDH1A2 or ALDH1A1 | -
HMR_6680 | 13-cis-retinoate + UDP-glucuronate -> 13-cis-retinoyl-beta-D-glucuronide + UDP | endoplasmic reticulum | 2.4.1.17 | UGT2B10 or UGT2A3 or UGT2B28 or UGT3A1 or UGT2B4 or UGT1A6 or UGT3A2 or UGT2B7 or UGT2A1 or UGT2B15 or UGT2B17 or UGT2B11 or UGT1A5 or UGT1A9 or UGT1A1 or ENSG00000242366 or UGT1A10 or UGT1A3 or UGT1A7 or UGT1A4 | -
HMR_6682 | 13-cis-retinoate + NADPH + O2 -> 4-oxo-13-cis-retinoate + H+ + H2O + NADP+ | endoplasmic reticulum | 1.14.-.- | CYP26B1 | -
HMR_6684 | 13-cis-retinoate + H+ + NADPH + O2 -> 5,6-epoxy-13-cis-retinoate + H2O + NADP+ | endoplasmic reticulum | 1.14.-.- | CYP26B1 | - Closed in the default model.
HMR_6686 | 5,6-epoxy-13-cis-retinoate + UDP-glucuronate -> rac-5,6-epoxy-retinoyl-beta-D-glucuronide + UDP | endoplasmic reticulum | 2.4.1.17 | UGT2B10 or UGT2A3 or UGT2B28 or UGT3A1 or UGT2B4 or UGT1A6 or UGT3A2 or UGT2B7 or UGT2A1 or UGT2B15 or UGT2B17 or UGT2B11 or UGT1A5 or UGT1A9 or UGT1A1 or ENSG00000242366 or UGT1A10 or UGT1A3 or UGT1A7 or UGT1A4 | - Closed in the default model.
HMR_8717 | 13-cis-retinoate + UDP-glucuronate -> 13-cis-retinoyl-glucuronide + UDP | endoplasmic reticulum | 2.4.1.17 | ENSG00000242366 or UGT1A10 | - Closed in the default model.
HMR_6678 | 13-cis-retinal + H+ + NADPH + O2 -> 4-OH-13-cis-retinal + H2O + NADP+ | endoplasmic reticulum | 1.14.-.- | CYP26A1 | -
HMR_6692 | A2PE-H2 + FAD <-> A2PE + FADH2 | cytosol | - | - | -
HMR_6693 | A2PE + H2O <-> N-retinylidene-N-retinylethanolamine + phosphatidate-LD-PE pool | cytosol | - | - | -
HMR_6694 | N-retinylidene-N-retinylethanolamine <-> iso-A2E(13-cis) | cytosol | - | - | -
HMR_6695 | N-retinylidene-N-retinylethanolamine <-> iso-A2E(11-cis) | cytosol | - | - | -
HMR_6697 | N-retinylidene-N-retinylethanolamine <-> iso-A2E(9-cis) | cytosol | - | - | -
HMR_6699 | N-retinylidene-N-retinylethanolamine <-> iso-A2E(9,13-di-cis) | cytosol | - | - | -
HMR_8697 | beta-carotene + O2 -> 2 retinal | cytosol | 3.1.6.14 | BCO1 | - Closed in the default model.
HMR_6675 | 13-cis-retinal + H2O + NAD+ -> 13-cis-retinoate + H+ + NADH | cytosol | 1.2.1.36 | ALDH1A2 or ALDH1A1 | -
HMR_6679 | 13-cis-retinoate + UDP-glucuronate -> 13-cis-retinoyl-glucuronide + UDP | cytosol | 2.4.1.17 | UGT2B10 or UGT2A3 or UGT2B28 or UGT3A1 or UGT2B4 or UGT1A6 or UGT3A2 or UGT2B7 or UGT2A1 or UGT2B15 or UGT2B17 or UGT2B11 or UGT1A5 or UGT1A9 or UGT1A1 or ENSG00000242366 or UGT1A10 or UGT1A3 or UGT1A7 or UGT1A4 | -
HMR_6681 | 13-cis-retinoate + NADPH + O2 -> 4-oxo-13-cis-retinoate + H+ + H2O + NADP+ | cytosol | 1.14.-.- | CYP26B1 | - Closed in the default model.
HMR_6683 | 13-cis-retinoate + H+ + NADPH + O2 -> 5,6-epoxy-13-cis-retinoate + H2O + NADP+ | cytosol | 1.14.-.- | CYP26B1 | - Closed in the default model.
HMR_6685 | 5,6-epoxy-13-cis-retinoate + UDP-glucuronate -> rac-5,6-epoxy-retinoyl-beta-D-glucuronide + UDP | cytosol | 2.4.1.17 | UGT2B10 or UGT2A3 or UGT2B28 or UGT3A1 or UGT2B4 or UGT1A6 or UGT3A2 or UGT2B7 or UGT2A1 or UGT2B15 or UGT2B17 or UGT2B11 or UGT1A5 or UGT1A9 or UGT1A1 or ENSG00000242366 or UGT1A10 or UGT1A3 or UGT1A7 or UGT1A4 | - Closed in the default model.
HMR_6687 | 13-cis-retinoate + H+ + NADPH + O2 -> 5,8-epoxy-13-cis-retinoate + H2O + NADP+ | cytosol | 1.14.-.- | CYP26B1 | -
HMR_8699 | 13-cis-retinoate + H+ + NADPH -> 13-cis-retinal + H2O + NADP+ | cytosol | - | - | -
HMR_6677 | 13-cis-retinal + H+ + NADPH + O2 -> 4-OH-13-cis-retinal + H2O + NADP+ | cytosol | 1.14.-.- | CYP26A1 | -
HMR_8706 | 2 13-cis-retinoate + O2 -> 2 13-cis-oxo-retinoate | cytosol | - | - | -

Genes: RDH11, DHRS9, RDH8, RDH10, RDH12, DHRS3, HSD17B6, RDH5, ADHFE1, SDR16C5, ADH6, ADH1A, ADH7, ADH1B, ADH5, ADH4, ADH1C, CYP26A1, DGAT2, RBP2, RBP1, LRAT, AWAT2, DGAT1, AWAT1, PNPLA4, LIPE, PNPLA3, LIPG, AADAC, DAGLA, RBP4, CES5A, DAGLB, ENSG00000165862, LIPC, CEL, CES3, CES2, PNLIP, PNPLA2, LIPF, PNLIPRP1, CES1, PNLIPRP3, RPE65, ENSG00000107618, RDH16, RLBP1, DHRS4L2, RPP14, SCARF2, CYP26B1, ALDH1A2, ALDH1A1, CYP1A2, CYP3A4, CYP3A43, CYP2D6, CYP3A5, CYP2C18, CYP2E1, CYP2J2, CYP19A1, CYP1B1, CYP2C9, CYP2C8, CYP1A1, CYP4B1, CYP2U1, CYP3A7, CYP2C19, CYP2S1, CYP4F11, CYP4Z1, CYP4F12, CYP4X1, CYP4F8, CYP2B6, CYP2F1, CYP2A13, CYP2A7, CYP2A6, UGT2B10, UGT2A3, UGT2B28, UGT3A1, UGT2B4, UGT1A6, UGT3A2, UGT2B7, UGT2A1, UGT2B15, UGT2B17, UGT2B11, UGT1A5, UGT1A9, UGT1A1, ENSG00000242366, UGT1A10, UGT1A3, UGT1A7, UGT1A4, HSD17B14, HSD3B7, DHRS2, HTATIP2, ENSG00000112474, MDH1B, CBR4, CTBP1, RDH13, BDH2, HSD11B1L, SDR9C7, HSD11B2, SDR42E2, SDR42E1, WWOX, AKR1C1, ENSG00000196326, AKR1B10, HSD17B11, AKR1C4, HSD17B8, ENSG00000225312, AKR1B15, ENSG00000228357, ENSG00000228712, ENSG00000232357, RDH14, BCO1